1267754.3 (emmamglass/PATHGENN): Phenylalanine, tyrosine and tryptophan biosynthesis
Organism: Corynebacterium urealyticum DSM 7111
17 reactions and 19 genes.
The model file names no subsystems; reactions are grouped by the subsystem or pathway that their identifiers have in BiGG, VMH, KEGG or MetaCyc, so a group may be only a fragment of its pathway.
Identifiers like cur:cu1165 are KEGG genes, often of other species, which seem to stand in for this genome's matching genes.

reaction | equation | compartment | EC | gene rule | PMID
rxn33706_c: 1-(2-Carboxyphenylamino)-1-deoxy-D-ribulose-5-phosphate | 1-(2-carboxyphenylamino)-1-deoxyribulose 5-phosphate + H+ -> CO2 + H2O + Indoleglycerol phosphate | cytosol | 4.1.1.48 | cur:cu1165 | -
rxn33281_c: (1S,2R)-1-C-(Indol-3-Yl)Glycerol 3-Phosphate D-Glyceraldehyde-3-Phosphate-Lyase | Indoleglycerol phosphate <-> indol + Glyceraldehyde3-phosphate | cytosol | 4.1.2.8, 4.2.1.20 | cur:cu1164 or cur:cu1163 | -
rxn30979_c: L-Serine hydro-lyase (adding indoleglycerol-phosphate) | L-Serine + indol -> L-Tryptophan + H2O | cytosol | 4.2.1.122, 4.2.1.20 | cur:cu1164 or cur:cu1163 | -
rxn19253_c: L-Arogenate hydro-lyase (decarboxylating) | Pretyrosine + H+ -> L-Phenylalanine + H2O + CO2 | cytosol | 4.2.1.51, 4.2.1.91 | mmes:MMSR116_04655 or cun:Cul210932_2191 or cur:cu0134 or rtg:NCTC13098_01601 | -
rxn38069_c: Dahpsyn-Rxn.N | D-Erythrose4-phosphate + H2O + Phosphoenolpyruvate -> DAHP + Phosphate | cytosol | 2.5.1.54, 4.1.2.15 | cur:cu1224 | -
rxn32559_c: 3-Dehydroquinate-Synthase-Rxn.D | DAHP -> Phosphate + 5-Dehydroquinate | cytosol | 4.2.3.4 | cua:CU7111_0944 | -
rxn30580_c: 3-DEHYDROQUINATE-DEHYDRATASE-RXN | 5-Dehydroquinate <-> 3-Dehydroshikimate + H2O | cytosol | 4.2.1.10 | cua:CU7111_0945 | -
rxn27110_c: Shikimate 5-Dehydrogenase | Shikimate + NADP <-> NADPH + H+ + 3-Dehydroshikimate | cytosol | 1.1.1.25, 1.1.1.282 | cur:cu0955 | -
rxn38710_c: ATP:shikimate 3-phosphotransferase | ATP + Shikimate <-> ADP + H+ + 3-phosphoshikimate | cytosol | 2.7.1.71 | cua:CU7111_0943 | -
rxn33166_c: 3-Phosphoshikimate 1-Carboxyvinyltransferase | Phosphoenolpyruvate + 3-phosphoshikimate -> 5-O--1-Carboxyvinyl-3-phosphoshikimate + Phosphate | cytosol | 2.5.1.19 | cua:CU7111_0483 | -
rxn32460_c: Chorismate Synthase | 5-O--1-Carboxyvinyl-3-phosphoshikimate -> Phosphate + Chorismate | cytosol | 4.2.3.5 | cur:cu0958 | -
rxn38043_c: ANS | Chorismate + L-Glutamine -> Anthranilate + Pyruvate + L-Glutamate + H+ | cytosol | 4.1.3.27 | cur:cu1167 | -
rxn38274_c: ANPRT | Anthranilate + PRPP -> N-5-phosphoribosyl-anthranilate + PPi + H+ | cytosol | 2.4.2.18 | daa:AKL17_1428 or cua:CU7111_1219 | -
rxn32242_c: Chorismate Pyruvate-Lyase (Amino-Accepting; Anthranilate-Forming) | NH3 + Chorismate -> H2O + Pyruvate + H+ + Anthranilate | cytosol | 4.1.3.27 | cur:cu1167 | -
rxn33299_c: Chorismate Mutase | Chorismate -> Prephenate | cytosol | 5.4.99.5 | cur:cu0528 | -
rxn33346_c: Prephenate Dehydratase | Prephenate + H+ -> Phenylpyruvate + H2O + CO2 | cytosol | 4.2.1.51, 4.2.1.91 | mmes:MMSR116_04655 or cun:Cul210932_2191 or cur:cu0134 or rtg:NCTC13098_01601 | -
rxn33078_c: Prephenate Dehydrogenase | NAD + Prephenate -> p-hydroxyphenylpyruvate + NADH + CO2 | cytosol | 1.3.1.12 | cur:cu1935 | -